One subsystem of bin1 (pavan-kumar-s/community_modelling), a genome-scale metabolic model of an organism or community that the file does not name: 3 reactions and 4 genes.

1. Acetate:citrate-(pro-3S)-lyase(thiol-form) ligase (AMP-forming), EC 6.2.1.22
   ATP + Acetate + Citrate (pro-3S)-lyase (thiol form) -> PPi + H+ + AMP + Citrate (pro-3S)-lyase (acetyl form)  (cytosol)
   Genes: NODE_5_181087_182112
   KEGG R04449; MetaNetX MNXR108893

2. ATP:3'-dephospho-CoA 5-triphosphoribosyltransferase, EC 2.4.2.52, 2.7.8.25
   ATP + Dephospho-CoA <-> Adenine + 2'-(5''-triphosphoribosyl)-3'-dephospho-CoA  (cytosol)
   Genes: NODE_5_184862_185761
   KEGG R09675; MetaNetX MNXR104920

3. 1-hydroxyphenazine synthase, EC 2.8.3.10
   H+ + O2 + NADH + phenazine-1-carboxylic acid <-> H2O + CO2 + NAD + 1-hydroxyphenazine  (cytosol)
   Genes: NODE_5_183316_184839 and NODE_5_182439_183302
   KEGG R11578; MetaNetX MNXR114870

Subsystem: citrate lyase activation